One subsystem of 1403336.3 (emmamglass/PATHGENN), a genome-scale metabolic model of Porphyromonas gingivalis AJW4: 36 reactions and 35 genes.
The model file names no subsystems; reactions are grouped by the subsystem or pathway that their identifiers have in BiGG, VMH, KEGG or MetaCyc, so a group may be only a fragment of its pathway.
Gene identifiers with a prefix, such as erz:ER308_09770, appear to be sequence matches in KEGG and can belong to other species.

reaction | equation | compartment | EC | gene rule | PMID
S-Adenosyl-L-methionine:precorrin-3B C17-methyltransferase | Precorrin 3B + S-Adenosyl-L-methionine ⇌ Precorrin 4 + S-Adenosyl-homocysteine + 2 H+ | cytosol | 2.1.1.131 | erz:ER308_09770 | -
precorrin-3B C17-methyltransferase | Cobalt-precorrin 3 + S-Adenosyl-L-methionine ⇌ Cobalt-precorrin 4 + S-Adenosyl-homocysteine + H+ | cytosol | 2.1.1.131 | erz:ER308_09770 | -
S-Adenosyl-L-Methionine:Cobalt-Precorrin-5B (C1)-Methyltransferase | S-Adenosyl-L-methionine + Cobalt-precorrin 5B ⇌ Cobalt-precorrin 6 + S-Adenosyl-homocysteine + H+ | cytosol | 2.1.1.195 | fpra:CG447_11805 or pgi:PG_0210 or fpa:FPR_29210 or pth:PTH_0951 | -
S-Adenosyl-L-methionine:precorrin-4 C20-methyltransferase | Precorrin 2 + S-Adenosyl-L-methionine ⇌ Precorrin 3A + S-Adenosyl-homocysteine + H+ | cytosol | 2.1.1.130 | pgt:PGTDC60_1596 | -
S-adenosyl-L-methionine:cobalt-factor-II C20-methyltransferase | S-Adenosyl-L-methionine + Cobalt-precorrin 2 ⇌ Cobalt-factor III + S-Adenosyl-homocysteine + H+ | cytosol | 2.1.1.151 | pgt:PGTDC60_1596 | -
S-Adenosyl-L-Methionine:1-Precorrin-6Y C5,15-Methyltransferase (C-12-Decarboxylating) | Precorrin 6B + 2 S-Adenosyl-L-methionine ⇌ Precorrin 8 + CO2 + 2 S-Adenosyl-homocysteine + 2 H+ | cytosol | 2.1.1.132 | pgt:PGTDC60_0487 | -
Uroporphyrinogen Methyltransferase | 2 S-Adenosyl-L-methionine + UroporphyrinogenIII ⇌ 2 S-Adenosyl-homocysteine + H+ + Precorrin 2 | cytosol | 2.1.1.107 | cfi:Celf_1266 | -
S-adenosyl-L-methionine:precorrin-4 C11 methyltransferase | S-Adenosyl-L-methionine + Precorrin 4 ⇌ Precorrin 5 + S-Adenosyl-homocysteine + H+ | cytosol | 2.1.1.133 | mana:MAMMFC1_04004 | -
Precorrin-4 C11-Methyltransferase | S-Adenosyl-L-methionine + Cobalt-precorrin 4 ⇌ S-Adenosyl-homocysteine + Cobalt-precorrin 5 | cytosol | 2.1.1.133 | mana:MAMMFC1_04004 | -
Cobalt-Precorrin5A Hydrolase | Cobalt-precorrin 5 + H2O ⇌ Acetaldehyde + Cobalt-precorrin 5B + H+ | cytosol | 3.7.1.12 | erz:ER308_09770 | -
S-Adenosyl-L-methionine:uroporphyrin-III C-methyltransferase | NAD + Precorrin 2 ⇌ NADH + 2 H+ + Sirohydrochlorin | cytosol | 1.3.1.76 | cfi:Celf_1266 | -
Anaerobic Cobalt Chelatase | Co2+ + Sirohydrochlorin ⇌ 2 H+ + Cobalt-precorrin 2 | cytosol | 4.99.1.3 | pgi:PG_0669 | -
Sirohydrochlorin Ferrochelatase | Sirohydrochlorin + Fe2+ ⇌ Siroheme + 2 H+ | cytosol | 4.99.1.4 | cfi:Celf_1266 | -
CobT | Dimethylbenzimidazole + Nicotinate ribonucleotide ⇌ alpha-Ribazole 5'-phosphate + H+ + Niacin | cytosol | 2.4.2.21 | pgi:PG_0702 | -
alpha-ribazole 5-phosphate phosphatase | H2O + alpha-Ribazole 5'-phosphate → alpha-Ribazole + Phosphate | cytosol | 3.1.3.73 | pgn:PGN_0738 or pgt:PGTDC60_0303 | -
Cobs | Adenosylcobinamide-GDP + alpha-Ribazole ⇌ H+ + GMP + Calomide | cytosol | 2.7.8.26 | pgn:PGN_0737 | -
Atp:Cob(I)Alamin Co-Beta-Adenosyltransferase | Cbl + ATP ⇌ Calomide + Triphosphate | cytosol | 2.5.1.17 | pgt:PGTDC60_1091 or pgt:PGTDC60_1053 | -
ATP:cobinamide Cobeta-adenosyltransferase | Cobinamide + ATP ⇌ Triphosphate + Adenosyl cobinamide | cytosol | 2.5.1.17 | pgt:PGTDC60_1091 or pgt:PGTDC60_1053 | -
ATP:cob(I)yrinic acid-a,c-diamide Cobeta-adenosyltransferase | Cob(I)yrinate diamide + ATP ⇌ Adenosyl cobyrinate diamide + Triphosphate | cytosol | 2.5.1.17 | pgt:PGTDC60_1091 or pgt:PGTDC60_1053 | -
adenosylcobyric acid synthase (glutamine-hydrolysing) | 4 H2O + 4 ATP + 4 L-Glutamine + Adenosyl cobyrinate diamide ⇌ Adenosylcobyric acid + 4 ADP + 4 Phosphate + 4 L-Glutamate + 4 H+ | cytosol | 6.3.5.10 | pgn:PGN_1260 | -
Cobyrinate:L-Glutamine Amido-Ligase (Adp-Forming) | Cobyrinate + 2 H2O + 2 ATP + 2 L-Glutamine ⇌ 2 ADP + 2 Phosphate + 2 L-Glutamate + 2 H+ + Cob(II)yrinate diamide | cytosol | 6.3.5.11 | pgt:PGTDC60_1052 | -
rxn06887 | Hydrogenobyrinate + 2 H2O + 2 ATP + 2 L-Glutamine ⇌ 2 ADP + 2 Phosphate + 2 L-Glutamate + 2 H+ + Hydrogenobyrinate diamide | cytosol | 6.3.5.9 | pgt:PGTDC60_1052 | -
Hydrogenobyrinic-Acid-A,C-Diamide:Cobalt Cobalt-Ligase (Adp-Forming) | Hydrogenobyrinate diamide + H2O + ATP + Co2+ ⇌ Cob(II)yrinate diamide + ADP + Phosphate + 5 H+ | cytosol | 6.6.1.2 | pgi:PG_1553 | -
adenosylcobinamide amidohydrolase | 1-Aminopropan-2-ol + Adenosylcobyric acid ⇌ H2O + Adenosyl cobinamide | cytosol | 3.5.1.90 | pcag:NCTC12856_00133 | -
adenosylcobyric acid:(R)-1-aminopropan-2-ol ligase (ADP-forming) | ATP + 1-Aminopropan-2-ol + Adenosylcobyric acid ⇌ ADP + Phosphate + H+ + Adenosyl cobinamide | cytosol | 6.3.1.10 | pgi:PG_1159 | -
rxn04413 | GTP + Adenosyl cobinamide ⇌ GDP + H+ + Adenosyl cobinamide phosphate | cytosol | 2.7.1.156 | pgi:PG_0701 | -
Adenosylcobinamide-Phosphate Synthase | ATP + (R)-1-Aminopropan-2-yl phosphate + Adenosylcobyric acid ⇌ Adenosyl cobinamide phosphate + ADP + Phosphate + H+ | cytosol | 6.3.1.10 | pgi:PG_1159 | -
Adenosyl cobinamide phosphate guanyltransferase | GTP + Adenosyl cobinamide phosphate ⇌ Adenosylcobinamide-GDP + PPi | cytosol | 2.7.7.62 | pgi:PG_0701 | -
Adenosyl cobinamide kinase | Adenosyl cobinamide + ATP ⇌ Adenosyl cobinamide phosphate + ADP + H+ | cytosol | 2.7.1.156 | pgi:PG_0701 | -
L-threonine-O-3-phosphate carboxy-lyase | L-Threonine phosphate + H+ → (R)-1-Aminopropan-2-yl phosphate + CO2 | cytosol | 4.1.1.81 | pgt:PGTDC60_1055 or pgi:PG_0012 | -
Ferroxidase, Iron Ii:Oxygen Oxidoreductase | 4 Fe2+ + O2 + 4 H+ ⇌ 4 fe3 + 2 H2O | cytosol | 1.16.3.1 | mik:FOE78_15645 | -
Coproporphyrinogen-Iii:S-Adenosyl-L-Methionine Oxidoreductase(Decarboxylating) | CoproporphyrinogenIII + 2 S-Adenosyl-L-methionine ⇌ ProtoporphyrinogenIX + 2 5'-Deoxyadenosine + 2 CO2 + 2 L-Methionine | cytosol | 1.3.98.3, 1.3.99.22 | pet:PEIBARAKI_5567 or buy:D8S85_13420 | -
Protoporphyrinogen Oxidase (Ppox) | 3 O2 + 2 ProtoporphyrinogenIX ⇌ 6 H2O + 2 Protoporphyrin | cytosol | 1.3.3.4 | pgt:PGTDC60_1265 | -
Magnesium-protoporphyrin IX chelatase | Mg + Protoporphyrin + H2O + ATP ⇌ Mg-protoporphyrin IX + ADP + Phosphate + 3 H+ | cytosol | 6.6.1.1 | mka:MK0192 or hlm:DV707_02860 or paut:Pdca_14000 or naj:B1756_11035 | -
FCLT | Protoporphyrin + Fe2+ ⇌ Heme + 2 H+ | cytosol | 4.99.1.1 | pgi:PG_0127 | -
Hydroxymethylbilane hydro-lyase(cyclizing) | Hydroxymethylbilane ⇌ UroporphyrinogenIII + H2O | cytosol | 4.2.1.75 | pgi:PG_0202 or ial:IALB_0540 | -

Subsystem: Porphyrin and chlorophyll metabolism